A KEGG organism pathway
Organism: Halorhabdus sp. SVX81 (Prokaryotes > Archaea > Methanobacteriota > Halorhabdus)
Projected from a reference pathway through KEGG orthologs, so not all of it need apply to this organism.

Reaction sequence 1:
(1) 5-Phospho-alpha-D-ribose 1-diphosphate + L-Glutamine => 5-Phosphoribosylamine. 5-Phosphoribosylamine + Diphosphate + L-Glutamate <=> L-Glutamine + 5-Phospho-alpha-D-ribose 1-diphosphate + H2O (R01072, EC 2.4.2.14). Catalysed by amidophosphoribosyltransferase: purF (SVXHr_0926).
(2) 5-Phosphoribosylamine => 5'-Phosphoribosylglycinamide. ATP + 5-Phosphoribosylamine + Glycine <=> ADP + Orthophosphate + 5'-Phosphoribosylglycinamide (R04144, EC 6.3.4.13). Catalysed by phosphoribosylamine---glycine ligase: purD (SVXHr_1089).
(3) 5'-Phosphoribosylglycinamide => 5'-Phosphoribosyl-N-formylglycinamide. 10-Formyltetrahydrofolate + 5'-Phosphoribosylglycinamide <=> Tetrahydrofolate + 5'-Phosphoribosyl-N-formylglycinamide (R04325, EC 2.1.2.2). Catalysed by phosphoribosylglycinamide/phosphoribosylaminoimidazolecarboxamide formyltransferase: purNH (SVXHr_0997).
(4) 5'-Phosphoribosyl-N-formylglycinamide => 2-(Formamido)-N1-(5'-phosphoribosyl)acetamidine. ATP + 5'-Phosphoribosyl-N-formylglycinamide + L-Glutamine + H2O <=> ADP + Orthophosphate + 2-(Formamido)-N1-(5'-phosphoribosyl)acetamidine + L-Glutamate (R04463, EC 6.3.5.3). Catalysed by phosphoribosylformylglycinamidine synthase subunit PurS: purS (SVXHr_2347); phosphoribosylformylglycinamidine synthase subunit PurQ / glutaminase: purQ (SVXHr_2346); phosphoribosylformylglycinamidine synthase subunit PurL: purL (SVXHr_1962).
(5) 2-(Formamido)-N1-(5'-phosphoribosyl)acetamidine => Aminoimidazole ribotide. ATP + 2-(Formamido)-N1-(5'-phosphoribosyl)acetamidine <=> ADP + Orthophosphate + Aminoimidazole ribotide (R04208, EC 6.3.3.1). Catalysed by phosphoribosylformylglycinamidine cyclo-ligase: purM (SVXHr_1141).
(6) Aminoimidazole ribotide => 5-Carboxyamino-1-(5-phospho-D-ribosyl)imidazole. ATP + Aminoimidazole ribotide + HCO3- <=> ADP + Orthophosphate + 5-Carboxyamino-1-(5-phospho-D-ribosyl)imidazole (R07404, EC 6.3.4.18). Catalysed by 5-(carboxyamino)imidazole ribonucleotide synthase: purK (SVXHr_0885).
(7) 5-Carboxyamino-1-(5-phospho-D-ribosyl)imidazole <=> 1-(5-Phospho-D-ribosyl)-5-amino-4-imidazolecarboxylate (R07405, EC 5.4.99.18). Catalysed by 5-(carboxyamino)imidazole ribonucleotide mutase: purE (SVXHr_0886).
(8) 1-(5-Phospho-D-ribosyl)-5-amino-4-imidazolecarboxylate <=> 1-(5'-Phosphoribosyl)-5-amino-4-(N-succinocarboxamide)-imidazole. ATP + 1-(5-Phospho-D-ribosyl)-5-amino-4-imidazolecarboxylate + L-Aspartate <=> ADP + Orthophosphate + 1-(5'-Phosphoribosyl)-5-amino-4-(N-succinocarboxamide)-imidazole (R04591, EC 6.3.2.6). Catalysed by phosphoribosylaminoimidazole-succinocarboxamide synthase: purC (SVXHr_2362).
(9) 1-(5'-Phosphoribosyl)-5-amino-4-(N-succinocarboxamide)-imidazole <=> 1-(5'-Phosphoribosyl)-5-amino-4-imidazolecarboxamide. 1-(5'-Phosphoribosyl)-5-amino-4-(N-succinocarboxamide)-imidazole <=> Fumarate + 1-(5'-Phosphoribosyl)-5-amino-4-imidazolecarboxamide (R04559, EC 4.3.2.2). Catalysed by adenylosuccinate lyase: purB (SVXHr_1944).
(10) 1-(5'-Phosphoribosyl)-5-amino-4-imidazolecarboxamide => 1-(5'-Phosphoribosyl)-5-formamido-4-imidazolecarboxamide. 10-Formyltetrahydrofolate + 1-(5'-Phosphoribosyl)-5-amino-4-imidazolecarboxamide <=> Tetrahydrofolate + 1-(5'-Phosphoribosyl)-5-formamido-4-imidazolecarboxamide (R04560, EC 2.1.2.3). Catalysed by phosphoribosylglycinamide/phosphoribosylaminoimidazolecarboxamide formyltransferase: purNH.
(11) 1-(5'-Phosphoribosyl)-5-formamido-4-imidazolecarboxamide <=> IMP. IMP + H2O <=> 1-(5'-Phosphoribosyl)-5-formamido-4-imidazolecarboxamide (R01127, EC 3.5.4.10). Catalysed by IMP cyclohydrolase: purO (SVXHr_0574).

Reaction sequence 2:
(1) IMP => N6-(1,2-Dicarboxyethyl)-AMP. GTP + IMP + L-Aspartate <=> GDP + Orthophosphate + N6-(1,2-Dicarboxyethyl)-AMP (R01135, EC 6.3.4.4). Catalysed by adenylosuccinate synthase: purA (SVXHr_1394).
(2) N6-(1,2-Dicarboxyethyl)-AMP => AMP. N6-(1,2-Dicarboxyethyl)-AMP <=> Fumarate + AMP (R01083, EC 4.3.2.2). Catalysed by adenylosuccinate lyase: purB.
(3) AMP <=> ADP. ATP + AMP <=> 2 ADP (R00127, EC 2.7.4.3). Catalysed by adenylate kinase: adk (SVXHr_2250); adenylate kinase: fap7 (SVXHr_1217).
(4) ADP <=> ATP. ATP + NDP <=> ADP + Nucleoside triphosphate (R00331, EC 2.7.4.6). Catalysed by nucleoside-diphosphate kinase: ndk (SVXHr_0846).

Reaction sequence 3:
(1) ADP => dADP. dADP + Thioredoxin disulfide + H2O <=> Thioredoxin + ADP (R02017, EC 1.17.4.1). Catalysed by ribonucleoside-diphosphate reductase alpha chain: nrdA (SVXHr_0336), nrdA2 (SVXHr_2228); ribonucleoside-diphosphate reductase beta chain: nrdB (SVXHr_2229).
(2) dADP <=> dATP. ATP + dADP <=> ADP + dATP (R01137, EC 2.7.4.6). Catalysed by nucleoside-diphosphate kinase: ndk.
(3) New starting compound: GDP => dGDP. dGDP + Thioredoxin disulfide + H2O <=> GDP + Thioredoxin (R02019, EC 1.17.4.1). Catalysed by ribonucleoside-diphosphate reductase alpha chain: nrdA, nrdA2; ribonucleoside-diphosphate reductase beta chain: nrdB.
(4) dGDP <=> dGTP. ATP + dGDP <=> ADP + dGTP (R01857, EC 2.7.4.6). Catalysed by nucleoside-diphosphate kinase: ndk.
(5) New starting compound: CDP => dCDP. dCDP + Thioredoxin disulfide + H2O <=> Thioredoxin + CDP (R02024, EC 1.17.4.1). Catalysed by ribonucleoside-diphosphate reductase alpha chain: nrdA, nrdA2; ribonucleoside-diphosphate reductase beta chain: nrdB.
(6) dCDP => dCTP. ATP + dCDP <=> ADP + dCTP (R02326, EC 2.7.4.6). Catalysed by nucleoside-diphosphate kinase: ndk.
(7) New starting compound: UDP => dUDP. dUDP + Thioredoxin disulfide + H2O <=> Thioredoxin + UDP (R02018, EC 1.17.4.1). Catalysed by ribonucleoside-diphosphate reductase alpha chain: nrdA, nrdA2; ribonucleoside-diphosphate reductase beta chain: nrdB.
(8) dUDP => dUTP. ATP + dUDP <=> ADP + dUTP (R02331, EC 2.7.4.6). Catalysed by nucleoside-diphosphate kinase: ndk.

Reaction sequence 4 (genes listed for only part of it):
(1) IMP => Xanthosine 5'-phosphate. IMP + NAD+ + H2O <=> Xanthosine 5'-phosphate + NADH + H+ (R01130, EC 1.1.1.205). Catalysed by IMP dehydrogenase: guaB (SVXHr_1791), guaB2 (SVXHr_1891).
(2) Xanthosine 5'-phosphate => GMP. ATP + Xanthosine 5'-phosphate + Ammonia <=> AMP + Diphosphate + GMP (R01230, EC 6.3.5.2). Catalysed by GMP synthase (glutamine-hydrolysing): guaA2 (SVXHr_0963), guaA3 (SVXHr_1148), guaA4 (SVXHr_2134). Alternatively: ATP + Xanthosine 5'-phosphate + L-Glutamine + H2O <=> AMP + Diphosphate + GMP + L-Glutamate (R01231, EC 6.3.5.2). Catalysed by GMP synthase (glutamine-hydrolysing): guaA2, guaA3, guaA4.
(3) GMP <=> GDP. Reaction R00332. No gene is listed for this step.
(4) GDP <=> GTP. ATP + GDP <=> ADP + GTP (R00330, EC 2.7.4.6). Catalysed by nucleoside-diphosphate kinase: ndk.

Further reactions:
  IMP => Inosine. IMP + H2O <=> Inosine + Orthophosphate (R01126, EC 3.1.3.5). Catalysed by 5'/3'-nucleotidase: surE (SVXHr_1313).
  AMP => Adenosine. AMP + H2O <=> Adenosine + Orthophosphate (R00183, EC 3.1.3.5). Catalysed by 5'/3'-nucleotidase: surE.
  GMP => Guanosine. GMP + H2O <=> Guanosine + Orthophosphate (R01227, EC 3.1.3.5). Catalysed by 5'/3'-nucleotidase: surE.
  Guanosine <=> Guanine. Guanosine + Orthophosphate <=> Guanine + alpha-D-Ribose 1-phosphate (R02147, EC 2.4.2.15). Catalysed by guanosine phosphorylase: udp (SVXHr_1586).
  D-Ribose 5-phosphate => 5-Phospho-alpha-D-ribose 1-diphosphate. ATP + D-Ribose 5-phosphate <=> AMP + 5-Phospho-alpha-D-ribose 1-diphosphate (R01049, EC 2.7.6.1). Catalysed by ribose-phosphate pyrophosphokinase: prsA (SVXHr_0083), prsA2 (SVXHr_0782).
  1-(5'-Phosphoribosyl)-5-amino-4-imidazolecarboxamide <=> 5-Amino-4-imidazolecarboxyamide. 1-(5'-Phosphoribosyl)-5-amino-4-imidazolecarboxamide + Diphosphate <=> 5-Amino-4-imidazolecarboxyamide + 5-Phospho-alpha-D-ribose 1-diphosphate (R04378, EC 2.4.2.7). Catalysed by adenine phosphoribosyltransferase: apt (SVXHr_1038).
  dAMP <=> dADP. ATP + dAMP <=> ADP + dADP (R01547, EC 2.7.4.3). Catalysed by adenylate kinase: adk; adenylate kinase: fap7.
  dAMP <=> Deoxyadenosine. dAMP + H2O <=> Deoxyadenosine + Orthophosphate (R02088, EC 3.1.3.5). Catalysed by 5'/3'-nucleotidase: surE.
  AMP <=> Adenine. AMP + Diphosphate <=> Adenine + 5-Phospho-alpha-D-ribose 1-diphosphate (R00190, EC 2.4.2.7). Catalysed by adenine phosphoribosyltransferase: apt.
  Xanthosine 5'-phosphate => Xanthosine. Xanthosine 5'-phosphate + H2O <=> Xanthosine + Orthophosphate (R02719, EC 3.1.3.5). Catalysed by 5'/3'-nucleotidase: surE.
  Urea => HCO3- + Ammonia. Urea + 2 H2O <=> HCO3- + 2 Ammonia (R13420, EC 3.5.1.5). Catalysed by urease subunit alpha: ureC (SVXHr_2217); urease subunit beta: ureB (SVXHr_2218); urease subunit gamma: ureA (SVXHr_2216).
  ADP => P1,P4-Bis(5'-adenosyl)tetraphosphate. ADP + ATP <=> Orthophosphate + P1,P4-Bis(5'-adenosyl)tetraphosphate (R00126, EC 2.7.7.53). Catalysed by ATP adenylyltransferase: hit (SVXHr_1420).
  ATP => 3',5'-Cyclic AMP. ATP <=> 3',5'-Cyclic AMP + Diphosphate (R00089, EC 4.6.1.1). Catalysed by adenylate cyclase, class 2: cyaB (SVXHr_1081).
  3',5'-Cyclic AMP => AMP. 3',5'-Cyclic AMP + H2O <=> AMP (R00191, EC 3.1.4.53). Catalysed by 3',5'-cyclic-AMP phosphodiesterase: cpdA (SVXHr_0014).
  ATP => dATP. ATP + Formate <=> dATP + CO2 + H2O (R11634, EC 1.1.98.6). Catalysed by ribonucleoside-triphosphate reductase (formate): nrdD (SVXHr_0010).
  dGTP => dGMP. dGTP + H2O <=> dGMP + Diphosphate (R01855, EC 3.6.1.-). Catalysed by XTP/dITP diphosphohydrolase: rdgB (SVXHr_0117).
  dGMP <=> Deoxyguanosine. dGMP + H2O <=> Deoxyguanosine + Orthophosphate (R01968, EC 3.1.3.5). Catalysed by 5'/3'-nucleotidase: surE.
  N6-Succino-2-amino-2'-deoxyadenylate => dZMP. N6-Succino-2-amino-2'-deoxyadenylate <=> dZMP + Fumarate (R12851, EC 4.3.2.2). Catalysed by adenylosuccinate lyase: purB.
  dZDP => dZTP. dZDP + ATP <=> dZTP + ADP (R12853, EC 2.7.4.6). Catalysed by nucleoside-diphosphate kinase: ndk.
  GTP => 3',5'-Cyclic GMP. GTP <=> 3',5'-Cyclic GMP + Diphosphate (R00434, EC 4.6.1.1). Catalysed by adenylate cyclase, class 2: cyaB.
  GTP => dGTP. GTP + Formate <=> dGTP + CO2 + H2O (R11633, EC 1.1.98.6). Catalysed by ribonucleoside-triphosphate reductase (formate): nrdD.
  IDP <=> ITP. ATP + IDP <=> ADP + ITP (R00722, EC 2.7.4.6). Catalysed by nucleoside-diphosphate kinase: ndk.
  ITP => IMP. ITP + H2O <=> IMP + Diphosphate (R00720, EC 3.6.1.66). Catalysed by XTP/dITP diphosphohydrolase: rdgB.
  ADP-ribose => D-Ribose 5-phosphate. ADP-ribose + H2O <=> AMP + D-Ribose 5-phosphate (R01054, EC 3.6.1.13, 3.6.1.-). Catalysed by ADP-ribose diphosphatase: nudF (SVXHr_0228), nudF2 (SVXHr_0383).
  alpha-D-Ribose 1-phosphate <=> D-Ribose 5-phosphate (R01057, EC 5.4.2.7). Catalysed by phosphopentomutase: ppm (SVXHr_1804).
  XTP => Xanthosine 5'-phosphate. XTP + H2O <=> Xanthosine 5'-phosphate + Diphosphate (R02720, EC 3.6.1.66). Catalysed by XTP/dITP diphosphohydrolase: rdgB.
  dIDP <=> dITP. ATP + dIDP <=> ADP + dITP (R03530, EC 2.7.4.6). Catalysed by nucleoside-diphosphate kinase: ndk.
  dITP => 2'-Deoxyinosine 5'-phosphate. dITP + H2O <=> 2'-Deoxyinosine 5'-phosphate + Diphosphate (R03531, EC 3.6.1.66). Catalysed by XTP/dITP diphosphohydrolase: rdgB.
  3'-AMP => Adenosine. 3'-AMP + H2O <=> Adenosine + Orthophosphate (R01562, EC 3.1.3.6). Catalysed by 5'/3'-nucleotidase: surE.
  Guanosine 3'-phosphate => Guanosine. Guanosine 3'-phosphate + H2O <=> Guanosine + Orthophosphate (R02148, EC 3.1.3.6). Catalysed by 5'/3'-nucleotidase: surE.
  Adenylyl sulfate => P1,P4-Bis(5'-adenosyl)tetraphosphate. Adenylyl sulfate + ATP <=> Sulfate + P1,P4-Bis(5'-adenosyl)tetraphosphate (R01618, EC 2.7.7.53). Catalysed by ATP adenylyltransferase: hit.

The pathway described above: Purine metabolism - Halorhabdus sp. SVX81
KEGG pathway hasv00230
Class: Metabolism > Nucleotide metabolism

Modules complete in this genome:
  De novo purine biosynthesis, PRPP + glutamine => IMP (M00048)
  Adenine ribonucleotide biosynthesis, IMP => ADP,ATP (M00049)
  Deoxyribonucleotide biosynthesis, ADP/GDP/CDP/UDP => dATP/dGTP/dCTP/dUTP (M00053)
  PRPP biosynthesis, ribose-5P => PRPP (M00005)
